Pathway: Ascorbate and aldarate metabolism - Marinobacter sp. Arc7-DN-1
KEGG pathway mara00053
Organism: Marinobacter sp. Arc7-DN-1 (Prokaryotes > Bacteria > other Gammaproteobacteria > Marinobacter)
Derived from the reference map by orthology, which does not show that the pathway is active here.
Class: Metabolism > Carbohydrate metabolism

UDP-GlcA/GalA biosynthesis, UDP-Glc => UDP-GlcA => UDP-GalA (module M00999, complete in this genome):
1. UDP-glucose => UDP-glucuronate. UDP-glucose + H2O + 2 NAD+ <=> UDP-glucuronate + 2 NADH + 2 H+ (R00286, EC 1.1.1.22). Catalysed by UDPglucose 6-dehydrogenase: D0851_03470.
2. UDP-glucuronate <=> UDP-D-galacturonate (R01385, EC 5.1.3.6). Catalysed by UDP-glucuronate 4-epimerase: D0851_03340.

Further reactions:
* D-Glucuronolactone <=> D-Glucarate. D-Glucuronolactone + NAD+ + 2 H2O <=> D-Glucarate + NADH + H+ (R02957, EC 1.2.1.3). Catalysed by aldehyde dehydrogenase (NAD+): D0851_01585, D0851_09905, D0851_13715.
* 2,5-Dioxopentanoate <=> 2-Oxoglutarate. 2,5-Dioxopentanoate + NADP+ + H2O <=> 2-Oxoglutarate + NADPH + H+ (R00264, EC 1.2.1.3). Catalysed by aldehyde dehydrogenase (NAD+): D0851_01585, D0851_09905, D0851_13715.

Modules complete in this genome:
* UDP-GlcA/GalA biosynthesis, UDP-Glc => UDP-GlcA => UDP-GalA (M00999)
